One subsystem of Lactobacillus paracasei subsp. paracasei Lpp43 (Tjmoutinho/Lactobacillus), a genome-scale metabolic model of Lacticaseibacillus paracasei subsp. paracasei Lpp43: 10 reactions and 10 genes.
The model file names no subsystems; reactions are grouped by the subsystem or pathway that their identifiers have in BiGG, VMH, KEGG or MetaCyc, so a group may be only a fragment of its pathway.

reaction | equation | compartment | EC | gene rule | PMID
sn-Glycero-3-phosphocholine glycerophosphohydrolase | H2O + Glycerophosphocholine → H+ + Glycerol-3-phosphate + Choline | cytosol | 3.1.4.2, 3.1.4.46 | 1256212_._3_._peg_._2239 or 1256212_._3_._peg_._611 or 1256212_._3_._peg_._612 or 1256212_._3_._peg_._797 | -
sn-Glycerol-3-phosphate:NADP+ 2-oxidoreductase | NADP + Glycerol-3-phosphate ⇌ NADPH + H+ + Glycerone-phosphate | cytosol | 1.1.1.94 | 1256212_._3_._peg_._57 or 1256212_._3_._peg_._57 | -
sn-Glycerol-3-phosphate:NAD+ 2-oxidoreductase | NAD + Glycerol-3-phosphate ⇌ NADH + H+ + Glycerone-phosphate | cytosol | 1.1.1.8, 1.1.1.94 | 1256212_._3_._peg_._57 or 1256212_._3_._peg_._57 | -
Acyl-CoA:glycerone-phosphate O-acyltransferase | Glycerone-phosphate + Acyl-CoA ⇌ CoA + Acylglycerone phosphate | cytosol | 2.3.1.42 | 1256212_._3_._peg_._1344 | -
sn-Glycerol-3-phosphate:(acceptor) 2-oxidoreductase | FAD + H+ + Glycerol-3-phosphate ⇌ Glycerone-phosphate + FADH2 | cytosol | 1.1.5.3, 1.1.99.5 | 1256212_._3_._peg_._213 | -
sn-Glycero-3-phosphoethanolamine glycerophosphohydrolase | H2O + Glycerophosphoethanolamine ⇌ H+ + Glycerol-3-phosphate + Aminoethanol | cytosol | 3.1.4.2, 3.1.4.46 | 1256212_._3_._peg_._2239 or 1256212_._3_._peg_._611 or 1256212_._3_._peg_._612 or 1256212_._3_._peg_._797 | -
CTP:sn-glycerol-3-phosphate cytidylyltransferase | CTP + Glycerol-3-phosphate → PPi + CDPglycerol | cytosol | 2.7.7.39 | - | -
ethanolamine ammonia-lyase (acetaldehyde-forming) | Aminoethanol ⇌ NH3 + Acetaldehyde | cytosol | 4.3.1.7 | 1256212_._3_._peg_._1746 | -
ATP:choline phosphotransferase | ATP + Choline ⇌ ADP + H+ + Phosphocholine | cytosol | 2.7.1.32 | 1256212_._3_._peg_._2942 | -
CTP:ethanolamine-phosphate cytidylyltransferase | CTP + Phosphoethanolamine ⇌ PPi + CDPethanolamine | cytosol | 2.7.7.14 | 1256212_._3_._peg_._3097 | -

Genes: 1256212_._3_._peg_._1746, 1256212_._3_._peg_._57, 1256212_._3_._peg_._2239, 1256212_._3_._peg_._611, 1256212_._3_._peg_._612, 1256212_._3_._peg_._797, 1256212_._3_._peg_._3097, 1256212_._3_._peg_._2942, 1256212_._3_._peg_._1344, 1256212_._3_._peg_._213

Subsystem: Glycerophospholipid metabolism